Folate Metabolism in Shewanella oneidensis MR-1
Subsystem of No description (dengxiao01/model_contorl), a genome-scale metabolic model of Shewanella oneidensis MR-1. It holds 3 reactions and 2 genes.
The model file names no subsystems; reactions are grouped by the subsystem or pathway that their identifiers have in BiGG, VMH, KEGG or MetaCyc, so a group may be only a fragment of its pathway.

1. mnxr188454, EC 1.5.1.15, 3.5.4.9
   (6S)-10-formyltetrahydrofolate + H(+) ⇌ 5,10-methenyltetrahydrofolate + H2O  (generic compartment 1)
   Genes: folD;SO_1792
   Rhea 23700, 23701; KEGG R01655; MetaNetX MNXR188454

2. mnxr188456, EC 1.5.1.15, 1.5.1.5
   (6R)-5,10-methylene-5,6,7,8-tetrahydrofolate + NADP(+) ⇌ 5,10-methenyltetrahydrofolate + NADPH  (generic compartment 1)
   Genes: folD;SO_1792
   Rhea 22812, 22813; KEGG R01220; MetaNetX MNXR188456

3. mnxr191099, EC 6.3.4.3
   (6S)-10-formyltetrahydrofolate + ADP + phosphate ⇌ (6S)-5,6,7,8-tetrahydrofolate + formate + ATP  (generic compartment 1)
   Genes: fhs;SO_0560
   Rhea 20221, 20222; KEGG R00943; MetaNetX MNXR191099